# Metabolic pathways - Campylobacter fetus subsp. venerealis 97/608 (part 1 of 5)
KEGG pathway cfx01100
Organism: Campylobacter fetus subsp. venerealis 97/608 (Prokaryotes > Bacteria > Campylobacterota > Campylobacter)
Derived from the reference map by orthology, which does not show that the pathway is active here.
Class: Pathway map

Fatty acid biosynthesis, elongation (module M00083, complete in this genome)
Step 1: Acetyl-[acyl-carrier protein] + Malonyl-[acyl-carrier protein] <=> Acetoacetyl-[acp]. Acetyl-[acyl-carrier protein] + Malonyl-[acyl-carrier protein] <=> Acetoacetyl-[acp] + CO2 + Acyl-carrier protein (R04355, EC 2.3.1.179). Catalysed by 3-oxoacyl-[acyl-carrier-protein] synthase II: fabF (CFV97608_1502).
Step 2: Acetoacetyl-[acp] <=> (3R)-3-Hydroxybutanoyl-[acyl-carrier protein]. (3R)-3-Hydroxybutanoyl-[acyl-carrier protein] + NADP+ <=> Acetoacetyl-[acp] + NADPH + H+ (R04533, EC 1.1.1.100). Catalysed by 3-oxoacyl-[acyl-carrier protein] reductase: fabG (CFV97608_1500).
Step 3: (3R)-3-Hydroxybutanoyl-[acyl-carrier protein] <=> But-2-enoyl-[acyl-carrier protein]. (3R)-3-Hydroxybutanoyl-[acyl-carrier protein] <=> But-2-enoyl-[acyl-carrier protein] + H2O (R04428, EC 4.2.1.59). Catalysed by 3-hydroxyacyl-[acyl-carrier-protein] dehydratase: fabZ (CFV97608_0315).
Step 4: But-2-enoyl-[acyl-carrier protein] <=> Butyryl-[acp]. Butyryl-[acp] + NAD+ <=> But-2-enoyl-[acyl-carrier protein] + NADH + H+ (R04429, EC 1.3.1.9). Catalysed by enoyl-[acyl-carrier protein] reductase I: fabI (CFV97608_1565). Alternatively: Butyryl-[acp] + NADP+ <=> But-2-enoyl-[acyl-carrier protein] + NADPH + H+ (R04430, EC 1.3.1.10). Catalysed by enoyl-[acyl-carrier protein] reductase I: fabI.
Step 5: Butyryl-[acp] + Malonyl-[acyl-carrier protein] <=> 3-Oxohexanoyl-[acp]. Butyryl-[acp] + Malonyl-[acyl-carrier protein] <=> 3-Oxohexanoyl-[acp] + CO2 + Acyl-carrier protein (R04952, EC 2.3.1.179). Catalysed by 3-oxoacyl-[acyl-carrier-protein] synthase II: fabF.
Step 6: 3-Oxohexanoyl-[acp] <=> (3R)-3-Hydroxyhexanoyl-[acyl-carrier protein]. (3R)-3-Hydroxyhexanoyl-[acyl-carrier protein] + NADP+ <=> 3-Oxohexanoyl-[acp] + NADPH + H+ (R04953, EC 1.1.1.100). Catalysed by 3-oxoacyl-[acyl-carrier protein] reductase: fabG.
Step 7: (3R)-3-Hydroxyhexanoyl-[acyl-carrier protein] <=> trans-Hex-2-enoyl-[acp]. (3R)-3-Hydroxyhexanoyl-[acyl-carrier protein] <=> trans-Hex-2-enoyl-[acp] + H2O (R04954, EC 4.2.1.59). Catalysed by 3-hydroxyacyl-[acyl-carrier-protein] dehydratase: fabZ.
Step 8: trans-Hex-2-enoyl-[acp] <=> Hexanoyl-[acp]. Hexanoyl-[acp] + NAD+ <=> trans-Hex-2-enoyl-[acp] + NADH + H+ (R04955, EC 1.3.1.9). Catalysed by enoyl-[acyl-carrier protein] reductase I: fabI. Alternatively: Hexanoyl-[acp] + NADP+ <=> trans-Hex-2-enoyl-[acp] + NADPH + H+ (R04956, EC 1.3.1.10). Catalysed by enoyl-[acyl-carrier protein] reductase I: fabI.
Step 9: Hexanoyl-[acp] + Malonyl-[acyl-carrier protein] <=> 3-Oxooctanoyl-[acp]. Hexanoyl-[acp] + Malonyl-[acyl-carrier protein] <=> 3-Oxooctanoyl-[acp] + CO2 + Acyl-carrier protein (R04957, EC 2.3.1.179). Catalysed by 3-oxoacyl-[acyl-carrier-protein] synthase II: fabF.
Step 10: 3-Oxooctanoyl-[acp] <=> (3R)-3-Hydroxyoctanoyl-[acyl-carrier protein]. (3R)-3-Hydroxyoctanoyl-[acyl-carrier protein] + NADP+ <=> 3-Oxooctanoyl-[acp] + NADPH + H+ (R04536, EC 1.1.1.100). Catalysed by 3-oxoacyl-[acyl-carrier protein] reductase: fabG.
Step 11: (3R)-3-Hydroxyoctanoyl-[acyl-carrier protein] <=> trans-Oct-2-enoyl-[acp]. (3R)-3-Hydroxyoctanoyl-[acyl-carrier protein] <=> trans-Oct-2-enoyl-[acp] + H2O (R04537, EC 4.2.1.59). Catalysed by 3-hydroxyacyl-[acyl-carrier-protein] dehydratase: fabZ.
Step 12: trans-Oct-2-enoyl-[acp] <=> Octanoyl-[acp]. Octanoyl-[acp] + NAD+ <=> trans-Oct-2-enoyl-[acp] + NADH + H+ (R04958, EC 1.3.1.9). Catalysed by enoyl-[acyl-carrier protein] reductase I: fabI. Alternatively: Octanoyl-[acp] + NADP+ <=> trans-Oct-2-enoyl-[acp] + NADPH + H+ (R04959, EC 1.3.1.10). Catalysed by enoyl-[acyl-carrier protein] reductase I: fabI.
Step 13: Octanoyl-[acp] + Malonyl-[acyl-carrier protein] <=> 3-Oxodecanoyl-[acp]. Octanoyl-[acp] + Malonyl-[acyl-carrier protein] <=> 3-Oxodecanoyl-[acp] + CO2 + Acyl-carrier protein (R04960, EC 2.3.1.179). Catalysed by 3-oxoacyl-[acyl-carrier-protein] synthase II: fabF.
Step 14: 3-Oxodecanoyl-[acp] <=> (3R)-3-Hydroxydecanoyl-[acyl-carrier protein]. (3R)-3-Hydroxydecanoyl-[acyl-carrier protein] + NADP+ <=> 3-Oxodecanoyl-[acp] + NADPH (R04534, EC 1.1.1.100). Catalysed by 3-oxoacyl-[acyl-carrier protein] reductase: fabG.
Step 15: (3R)-3-Hydroxydecanoyl-[acyl-carrier protein] <=> trans-Dec-2-enoyl-[acp]. (3R)-3-Hydroxydecanoyl-[acyl-carrier protein] <=> trans-Dec-2-enoyl-[acp] + H2O (R04535, EC 4.2.1.59). Catalysed by 3-hydroxyacyl-[acyl-carrier-protein] dehydratase: fabZ.
Step 16: trans-Dec-2-enoyl-[acp] <=> Decanoyl-[acp]. Decanoyl-[acp] + NAD+ <=> trans-Dec-2-enoyl-[acp] + NADH + H+ (R04961, EC 1.3.1.9). Catalysed by enoyl-[acyl-carrier protein] reductase I: fabI. Alternatively: Decanoyl-[acp] + NADP+ <=> trans-Dec-2-enoyl-[acp] + NADPH + H+ (R04962, EC 1.3.1.10). Catalysed by enoyl-[acyl-carrier protein] reductase I: fabI.
Step 17: Decanoyl-[acp] + Malonyl-[acyl-carrier protein] <=> 3-Oxododecanoyl-[acp]. Decanoyl-[acp] + Malonyl-[acyl-carrier protein] <=> 3-Oxododecanoyl-[acp] + CO2 + Acyl-carrier protein (R04963, EC 2.3.1.179). Catalysed by 3-oxoacyl-[acyl-carrier-protein] synthase II: fabF.
Step 18: 3-Oxododecanoyl-[acp] <=> (3R)-3-Hydroxydodecanoyl-[acyl-carrier protein]. (3R)-3-Hydroxydodecanoyl-[acyl-carrier protein] + NADP+ <=> 3-Oxododecanoyl-[acp] + NADPH + H+ (R04964, EC 1.1.1.100). Catalysed by 3-oxoacyl-[acyl-carrier protein] reductase: fabG.
Step 19: (3R)-3-Hydroxydodecanoyl-[acyl-carrier protein] <=> trans-Dodec-2-enoyl-[acp]. (3R)-3-Hydroxydodecanoyl-[acyl-carrier protein] <=> trans-Dodec-2-enoyl-[acp] + H2O (R04965, EC 4.2.1.59). Catalysed by 3-hydroxyacyl-[acyl-carrier-protein] dehydratase: fabZ.
Step 20: trans-Dodec-2-enoyl-[acp] <=> Dodecanoyl-[acyl-carrier protein]. Dodecanoyl-[acyl-carrier protein] + NAD+ <=> trans-Dodec-2-enoyl-[acp] + NADH + H+ (R04724, EC 1.3.1.9). Catalysed by enoyl-[acyl-carrier protein] reductase I: fabI. Alternatively: Dodecanoyl-[acyl-carrier protein] + NADP+ <=> trans-Dodec-2-enoyl-[acp] + NADPH + H+ (R04725, EC 1.3.1.10). Catalysed by enoyl-[acyl-carrier protein] reductase I: fabI.
Step 21: Dodecanoyl-[acyl-carrier protein] + Malonyl-[acyl-carrier protein] <=> 3-Oxotetradecanoyl-[acp]. Dodecanoyl-[acyl-carrier protein] + Malonyl-[acyl-carrier protein] <=> 3-Oxotetradecanoyl-[acp] + CO2 + Acyl-carrier protein (R04726, EC 2.3.1.179). Catalysed by 3-oxoacyl-[acyl-carrier-protein] synthase II: fabF.
Step 22: 3-Oxotetradecanoyl-[acp] <=> (3R)-3-Hydroxytetradecanoyl-[acyl-carrier protein]. (3R)-3-Hydroxytetradecanoyl-[acyl-carrier protein] + NADP+ <=> 3-Oxotetradecanoyl-[acp] + NADPH + H+ (R04566, EC 1.1.1.100). Catalysed by 3-oxoacyl-[acyl-carrier protein] reductase: fabG.
Step 23: (3R)-3-Hydroxytetradecanoyl-[acyl-carrier protein] <=> trans-Tetradec-2-enoyl-[acp]. (3R)-3-Hydroxytetradecanoyl-[acyl-carrier protein] <=> trans-Tetradec-2-enoyl-[acp] + H2O (R04568, EC 4.2.1.59). Catalysed by 3-hydroxyacyl-[acyl-carrier-protein] dehydratase: fabZ.
Step 24: trans-Tetradec-2-enoyl-[acp] <=> Tetradecanoyl-[acp]. Tetradecanoyl-[acp] + NAD+ <=> trans-Tetradec-2-enoyl-[acp] + NADH + H+ (R04966, EC 1.3.1.9). Catalysed by enoyl-[acyl-carrier protein] reductase I: fabI. Alternatively: Tetradecanoyl-[acp] + NADP+ <=> trans-Tetradec-2-enoyl-[acp] + NADPH + H+ (R04967, EC 1.3.1.10). Catalysed by enoyl-[acyl-carrier protein] reductase I: fabI.
Step 25: Tetradecanoyl-[acp] + Malonyl-[acyl-carrier protein] <=> 3-Oxohexadecanoyl-[acp]. Tetradecanoyl-[acp] + Malonyl-[acyl-carrier protein] <=> 3-Oxohexadecanoyl-[acp] + CO2 + Acyl-carrier protein (R04968, EC 2.3.1.179). Catalysed by 3-oxoacyl-[acyl-carrier-protein] synthase II: fabF.
Step 26: 3-Oxohexadecanoyl-[acp] <=> (3R)-3-Hydroxypalmitoyl-[acyl-carrier protein]. (3R)-3-Hydroxypalmitoyl-[acyl-carrier protein] + NADP+ <=> 3-Oxohexadecanoyl-[acp] + NADPH + H+ (R04543, EC 1.1.1.100). Catalysed by 3-oxoacyl-[acyl-carrier protein] reductase: fabG.
Step 27: (3R)-3-Hydroxypalmitoyl-[acyl-carrier protein] <=> trans-Hexadec-2-enoyl-[acp]. (3R)-3-Hydroxypalmitoyl-[acyl-carrier protein] <=> trans-Hexadec-2-enoyl-[acp] + H2O (R04544, EC 4.2.1.59). Catalysed by 3-hydroxyacyl-[acyl-carrier-protein] dehydratase: fabZ.
Step 28: trans-Hexadec-2-enoyl-[acp] <=> Hexadecanoyl-[acp]. Hexadecanoyl-[acp] + NAD+ <=> trans-Hexadec-2-enoyl-[acp] + NADH + H+ (R04969, EC 1.3.1.9). Catalysed by enoyl-[acyl-carrier protein] reductase I: fabI. Alternatively: Hexadecanoyl-[acp] + NADP+ <=> trans-Hexadec-2-enoyl-[acp] + NADPH + H+ (R04970, EC 1.3.1.10). Catalysed by enoyl-[acyl-carrier protein] reductase I: fabI.

Valine/isoleucine biosynthesis, pyruvate => valine / 2-oxobutanoate => isoleucine (module M00019, complete in this genome)
Step 1: Pyruvate <=> (S)-2-Acetolactate. (S)-2-Acetolactate + CO2 <=> 2 Pyruvate (R00226, EC 2.2.1.6). Catalysed by acetolactate synthase I/II/III large subunit: ilvI (CFV97608_0881); acetolactate synthase I/III small subunit: ilvH (CFV97608_0882).
Step 2: (S)-2-Acetolactate <=> 3-Hydroxy-3-methyl-2-oxobutanoic acid (R05071, EC 1.1.1.86). Catalysed by ketol-acid reductoisomerase: ilvC (CFV97608_1179).
Step 3: 3-Hydroxy-3-methyl-2-oxobutanoic acid => (R)-2,3-Dihydroxy-3-methylbutanoate. (R)-2,3-Dihydroxy-3-methylbutanoate + NADP+ <=> 3-Hydroxy-3-methyl-2-oxobutanoic acid + NADPH + H+ (R04440, EC 1.1.1.86). Catalysed by ketol-acid reductoisomerase: ilvC.
- Alternative to steps 2-3: (S)-2-Acetolactate => (R)-2,3-Dihydroxy-3-methylbutanoate. (R)-2,3-Dihydroxy-3-methylbutanoate + NADP+ <=> (S)-2-Acetolactate + NADPH + H+ (R04439, EC 1.1.1.86). Catalysed by ketol-acid reductoisomerase: ilvC.
Step 4: (R)-2,3-Dihydroxy-3-methylbutanoate <=> 3-Methyl-2-oxobutanoic acid. (R)-2,3-Dihydroxy-3-methylbutanoate <=> 3-Methyl-2-oxobutanoic acid + H2O (R04441, EC 4.2.1.9). Catalysed by dihydroxy-acid dehydratase: ilvD (CFV97608_1875).
Step 5: 3-Methyl-2-oxobutanoic acid <=> L-Valine. L-Valine + 2-Oxoglutarate <=> 3-Methyl-2-oxobutanoic acid + L-Glutamate (R01214, EC 2.6.1.42). Catalysed by branched-chain amino acid aminotransferase: ilvE (CFV97608_0305).
Step 6: New starting compound: 2-Oxobutanoate <=> (S)-2-Aceto-2-hydroxybutanoate. Pyruvate + 2-Oxobutanoate <=> (S)-2-Aceto-2-hydroxybutanoate + CO2 (R08648, EC 2.2.1.6). Catalysed by acetolactate synthase I/II/III large subunit: ilvI; acetolactate synthase I/III small subunit: ilvH.
Step 7: (S)-2-Aceto-2-hydroxybutanoate <=> (R)-3-Hydroxy-3-methyl-2-oxopentanoate (R05069, EC 1.1.1.86). Catalysed by ketol-acid reductoisomerase: ilvC.
Step 8: (R)-3-Hydroxy-3-methyl-2-oxopentanoate => (R)-2,3-Dihydroxy-3-methylpentanoate. (R)-2,3-Dihydroxy-3-methylpentanoate + NADP+ <=> (R)-3-Hydroxy-3-methyl-2-oxopentanoate + NADPH + H+ (R05068, EC 1.1.1.86). Catalysed by ketol-acid reductoisomerase: ilvC.
Step 9: (R)-2,3-Dihydroxy-3-methylpentanoate <=> (S)-3-Methyl-2-oxopentanoic acid. (R)-2,3-Dihydroxy-3-methylpentanoate <=> (S)-3-Methyl-2-oxopentanoic acid + H2O (R05070, EC 4.2.1.9). Catalysed by dihydroxy-acid dehydratase: ilvD.
Step 10: (S)-3-Methyl-2-oxopentanoic acid <=> L-Isoleucine. L-Isoleucine + 2-Oxoglutarate <=> (S)-3-Methyl-2-oxopentanoic acid + L-Glutamate (R02199, EC 2.6.1.42). Catalysed by branched-chain amino acid aminotransferase: ilvE.

Histidine biosynthesis, PRPP => histidine (module M00026, complete in this genome)
Step 1: 5-Phospho-alpha-D-ribose 1-diphosphate <=> 1-(5-Phospho-D-ribosyl)-ATP. 1-(5-Phospho-D-ribosyl)-ATP + Diphosphate <=> ATP + 5-Phospho-alpha-D-ribose 1-diphosphate (R01071, EC 2.4.2.17). Catalysed by ATP phosphoribosyltransferase: hisG (CFV97608_1203).
Step 2: 1-(5-Phospho-D-ribosyl)-ATP <=> Phosphoribosyl-AMP. 1-(5-Phospho-D-ribosyl)-ATP + H2O <=> Phosphoribosyl-AMP + Diphosphate (R04035, EC 3.6.1.31). Catalysed by phosphoribosyl-AMP cyclohydrolase / phosphoribosyl-ATP pyrophosphohydrolase: hisIE (CFV97608_0303).
Step 3: Phosphoribosyl-AMP <=> 5-(5-Phospho-D-ribosylaminoformimino)-1-(5-phosphoribosyl)-imidazole-4-carboxamide. Phosphoribosyl-AMP + H2O <=> 5-(5-Phospho-D-ribosylaminoformimino)-1-(5-phosphoribosyl)-imidazole-4-carboxamide (R04037, EC 3.5.4.19). Catalysed by phosphoribosyl-AMP cyclohydrolase / phosphoribosyl-ATP pyrophosphohydrolase: hisIE.
Step 4: 5-(5-Phospho-D-ribosylaminoformimino)-1-(5-phosphoribosyl)-imidazole-4-carboxamide <=> N-(5'-Phospho-D-1'-ribulosylformimino)-5-amino-1-(5''-phospho-D-ribosyl)-4-imidazolecarboxamide (R04640, EC 5.3.1.16). Catalysed by phosphoribosylformimino-5-aminoimidazole carboxamide ribotide isomerase: hisA (CFV97608_1490).
Step 5: N-(5'-Phospho-D-1'-ribulosylformimino)-5-amino-1-(5''-phospho-D-ribosyl)-4-imidazolecarboxamide <=> D-erythro-1-(Imidazol-4-yl)glycerol 3-phosphate. N-(5'-Phospho-D-1'-ribulosylformimino)-5-amino-1-(5''-phospho-D-ribosyl)-4-imidazolecarboxamide + L-Glutamine <=> D-erythro-1-(Imidazol-4-yl)glycerol 3-phosphate + 1-(5'-Phosphoribosyl)-5-amino-4-imidazolecarboxamide + L-Glutamate (R04558, EC 4.3.2.10). Catalysed by imidazole glycerol-phosphate synthase subunit HisF: hisF (CFV97608_1977); imidazole glycerol-phosphate synthase subunit HisH: hisH (CFV97608_1491).
Step 6: D-erythro-1-(Imidazol-4-yl)glycerol 3-phosphate <=> 3-(Imidazol-4-yl)-2-oxopropyl phosphate. D-erythro-1-(Imidazol-4-yl)glycerol 3-phosphate <=> 3-(Imidazol-4-yl)-2-oxopropyl phosphate + H2O (R03457, EC 4.2.1.19). Catalysed by imidazoleglycerol-phosphate dehydratase: hisB (CFV97608_1241).
Step 7: 3-(Imidazol-4-yl)-2-oxopropyl phosphate <=> L-Histidinol phosphate. L-Histidinol phosphate + 2-Oxoglutarate <=> 3-(Imidazol-4-yl)-2-oxopropyl phosphate + L-Glutamate (R03243, EC 2.6.1.9). Catalysed by histidinol-phosphate aminotransferase: hisC (CFV97608_0270).
Step 8: L-Histidinol phosphate <=> L-Histidinol. L-Histidinol phosphate + H2O <=> L-Histidinol + Orthophosphate (R03013, EC 3.1.3.15). Catalysed by histidinol-phosphatase (PHP family): hisJ (CFV97608_1108).
Step 9: L-Histidinol <=> L-Histidinal. L-Histidinol + NAD+ <=> L-Histidinal + NADH + H+ (R03012, EC 1.1.1.23). Catalysed by histidinol dehydrogenase: hisD (CFV97608_0563).
Step 10: L-Histidinal <=> L-Histidine. L-Histidinal + H2O + NAD+ <=> L-Histidine + NADH + H+ (R01163, EC 1.1.1.23). Catalysed by histidinol dehydrogenase: hisD.

Lysine biosynthesis, succinyl-DAP pathway, aspartate => lysine (module M00016, complete in this genome)
Step 1: L-Aspartate <=> 4-Phospho-L-aspartate. ATP + L-Aspartate <=> ADP + 4-Phospho-L-aspartate (R00480, EC 2.7.2.4). Catalysed by aspartate kinase: lysC (CFV97608_1168).
Step 2: 4-Phospho-L-aspartate <=> L-Aspartate 4-semialdehyde. L-Aspartate 4-semialdehyde + Orthophosphate + NADP+ <=> 4-Phospho-L-aspartate + NADPH + H+ (R02291, EC 1.2.1.11). Catalysed by aspartate-semialdehyde dehydrogenase: asd (CFV97608_1596).
Step 3: L-Aspartate 4-semialdehyde <=> (2S,4S)-4-Hydroxy-2,3,4,5-tetrahydrodipicolinate. L-Aspartate 4-semialdehyde + Pyruvate <=> (2S,4S)-4-Hydroxy-2,3,4,5-tetrahydrodipicolinate + H2O (R10147, EC 4.3.3.7). Catalysed by 4-hydroxy-tetrahydrodipicolinate synthase: dapA (CFV97608_0848).
Step 4: (2S,4S)-4-Hydroxy-2,3,4,5-tetrahydrodipicolinate <=> 2,3,4,5-Tetrahydrodipicolinate. 2,3,4,5-Tetrahydrodipicolinate + NAD+ + H2O <=> (2S,4S)-4-Hydroxy-2,3,4,5-tetrahydrodipicolinate + NADH + H+ (R04198, EC 1.17.1.8). Catalysed by 4-hydroxy-tetrahydrodipicolinate reductase: dapB (CFV97608_0299). Alternatively: 2,3,4,5-Tetrahydrodipicolinate + NADP+ + H2O <=> (2S,4S)-4-Hydroxy-2,3,4,5-tetrahydrodipicolinate + NADPH + H+ (R04199, EC 1.17.1.8). Catalysed by 4-hydroxy-tetrahydrodipicolinate reductase: dapB.
Step 5: 2,3,4,5-Tetrahydrodipicolinate <=> N-Succinyl-2-L-amino-6-oxoheptanedioate. Succinyl-CoA + 2,3,4,5-Tetrahydrodipicolinate + H2O <=> CoA + N-Succinyl-2-L-amino-6-oxoheptanedioate (R04365, EC 2.3.1.117). Catalysed by 2,3,4,5-tetrahydropyridine-2,6-dicarboxylate N-succinyltransferase: dapD (CFV97608_0413).
Step 6: N-Succinyl-2-L-amino-6-oxoheptanedioate <=> N-Succinyl-LL-2,6-diaminoheptanedioate. N-Succinyl-LL-2,6-diaminoheptanedioate + 2-Oxoglutarate <=> N-Succinyl-2-L-amino-6-oxoheptanedioate + L-Glutamate (R04475, EC 2.6.1.17). Catalysed by acetylornithine/N-succinyldiaminopimelate aminotransferase: argD (CFV97608_0986).
Step 7: N-Succinyl-LL-2,6-diaminoheptanedioate <=> LL-2,6-Diaminoheptanedioate. N-Succinyl-LL-2,6-diaminoheptanedioate + H2O <=> Succinate + LL-2,6-Diaminoheptanedioate (R02734, EC 3.5.1.18). Catalysed by succinyl-diaminopimelate desuccinylase: dapE (CFV97608_0673).
Step 8: LL-2,6-Diaminoheptanedioate <=> meso-2,6-Diaminoheptanedioate (R02735, EC 5.1.1.7). Catalysed by diaminopimelate epimerase: dapF (CFV97608_1936).
Step 9: meso-2,6-Diaminoheptanedioate <=> L-Lysine. meso-2,6-Diaminoheptanedioate <=> L-Lysine + CO2 (R00451, EC 4.1.1.20). Catalysed by diaminopimelate decarboxylase: lysA (CFV97608_0273).

Heme biosynthesis, plants and bacteria, glutamate => heme (module M00121, complete in this genome)
Step 1: L-Glutamate <=> L-Glutamyl-tRNA(Glu). tRNA(Glu) + L-Glutamate + ATP <=> L-Glutamyl-tRNA(Glu) + Diphosphate + AMP (R05578, EC 6.1.1.17, 6.1.1.24). Catalysed by glutamyl-tRNA synthetase: gltX2 (CFV97608_1695); nondiscriminating glutamyl-tRNA synthetase: gltX1 (CFV97608_0106).
Step 2: L-Glutamyl-tRNA(Glu) <=> (S)-4-Amino-5-oxopentanoate. L-Glutamyl-tRNA(Glu) + NADPH + H+ <=> (S)-4-Amino-5-oxopentanoate + tRNA(Glu) + NADP+ (R04109, EC 1.2.1.70). Catalysed by glutamyl-tRNA reductase: hemA (CFV97608_0707).
Step 3: (S)-4-Amino-5-oxopentanoate <=> 5-Aminolevulinate. 5-Aminolevulinate <=> (S)-4-Amino-5-oxopentanoate (R02272, EC 5.4.3.8). Catalysed by glutamate-1-semialdehyde 2,1-aminomutase: hemL (CFV97608_1228).
Step 4: 5-Aminolevulinate <=> Porphobilinogen. 2 5-Aminolevulinate <=> Porphobilinogen + 2 H2O (R00036, EC 4.2.1.24). Catalysed by porphobilinogen synthase: hemB (CFV97608_1707).
Step 5: Porphobilinogen <=> Hydroxymethylbilane. 4 Porphobilinogen + H2O <=> Hydroxymethylbilane + 4 Ammonia (R00084, EC 2.5.1.61). Catalysed by hydroxymethylbilane synthase: hemC (CFV97608_0710).
Step 6: Hydroxymethylbilane <=> Uroporphyrinogen III. Hydroxymethylbilane <=> Uroporphyrinogen III + H2O (R03165, EC 4.2.1.75). Catalysed by uroporphyrinogen-III synthase: hemD (CFV97608_1413).
Step 7: Uroporphyrinogen III <=> Coproporphyrinogen III. Uroporphyrinogen III <=> Coproporphyrinogen III + 4 CO2 (R03197, EC 4.1.1.37). Catalysed by uroporphyrinogen decarboxylase: hemE (CFV97608_1594).
Step 8: Coproporphyrinogen III <=> Protoporphyrinogen IX. Coproporphyrinogen III + 2 S-Adenosyl-L-methionine <=> Protoporphyrinogen IX + 2 CO2 + 2 L-Methionine + 2 5'-Deoxyadenosine (R06895, EC 1.3.98.3). Catalysed by oxygen-independent coproporphyrinogen III oxidase: hemN2 (CFV97608_1704).
Step 9: Protoporphyrinogen IX <=> Protoporphyrin. Protoporphyrinogen IX + 3 Acceptor <=> Protoporphyrin + 3 Reduced acceptor (R12605, EC 1.3.99.-). Catalysed by protoporphyrinogen IX oxidase: CFV97608_1840.
Step 10: Protoporphyrin <=> Heme. Protoporphyrin + Fe2+ <=> Heme + 2 H+ (R00310, EC 4.98.1.1). Catalysed by protoporphyrin/coproporphyrin ferrochelatase: hemH (CFV97608_0767).

Pimeloyl-ACP biosynthesis, BioC-BioH pathway, malonyl-ACP => pimeloyl-ACP (module M00572, complete in this genome)
Step 1: Malonyl-[acyl-carrier protein] <=> Malonyl-[acp] methyl ester. S-Adenosyl-L-methionine + Malonyl-[acyl-carrier protein] <=> S-Adenosyl-L-homocysteine + Malonyl-[acp] methyl ester (R09543, EC 2.1.1.197). Catalysed by malonyl-CoA O-methyltransferase: bioC (CFV97608_0084).
Step 2: Malonyl-[acp] methyl ester <=> 3-Ketoglutaryl-[acp] methyl ester. Malonyl-[acp] methyl ester + Malonyl-[acyl-carrier protein] <=> 3-Ketoglutaryl-[acp] methyl ester + CO2 + Acyl-carrier protein (R10115, EC 2.3.1.179). Catalysed by 3-oxoacyl-[acyl-carrier-protein] synthase II: fabF.
Step 3: 3-Ketoglutaryl-[acp] methyl ester <=> 3-Hydroxyglutaryl-[acp] methyl ester. 3-Ketoglutaryl-[acp] methyl ester + NADPH + H+ <=> 3-Hydroxyglutaryl-[acp] methyl ester + NADP+ (R10116, EC 1.1.1.100). Catalysed by 3-oxoacyl-[acyl-carrier protein] reductase: fabG.
Step 4: 3-Hydroxyglutaryl-[acp] methyl ester <=> Enoylglutaryl-[acp] methyl ester. 3-Hydroxyglutaryl-[acp] methyl ester <=> Enoylglutaryl-[acp] methyl ester + H2O (R10117, EC 4.2.1.59). Catalysed by 3-hydroxyacyl-[acyl-carrier-protein] dehydratase: fabZ.
Step 5: Enoylglutaryl-[acp] methyl ester <=> Glutaryl-[acp] methyl ester. Enoylglutaryl-[acp] methyl ester + NADPH + H+ <=> Glutaryl-[acp] methyl ester + NADP+ (R10118, EC 1.3.1.10). Catalysed by enoyl-[acyl-carrier protein] reductase I: fabI.
Step 6: Glutaryl-[acp] methyl ester <=> 3-Ketopimeloyl-[acp] methyl ester. Glutaryl-[acp] methyl ester + Malonyl-[acyl-carrier protein] <=> 3-Ketopimeloyl-[acp] methyl ester + CO2 + Acyl-carrier protein (R10119, EC 2.3.1.179). Catalysed by 3-oxoacyl-[acyl-carrier-protein] synthase II: fabF.
Step 7: 3-Ketopimeloyl-[acp] methyl ester <=> 3-Hydroxypimeloyl-[acp] methyl ester. 3-Ketopimeloyl-[acp] methyl ester + NADPH + H+ <=> 3-Hydroxypimeloyl-[acp] methyl ester + NADP+ (R10120, EC 1.1.1.100). Catalysed by 3-oxoacyl-[acyl-carrier protein] reductase: fabG.
Step 8: 3-Hydroxypimeloyl-[acp] methyl ester <=> Enoylpimeloyl-[acp] methyl ester. 3-Hydroxypimeloyl-[acp] methyl ester <=> Enoylpimeloyl-[acp] methyl ester + H2O (R10121, EC 4.2.1.59). Catalysed by 3-hydroxyacyl-[acyl-carrier-protein] dehydratase: fabZ.
Step 9: Enoylpimeloyl-[acp] methyl ester <=> Pimeloyl-[acyl-carrier protein] methyl ester. Enoylpimeloyl-[acp] methyl ester + NADPH + H+ <=> Pimeloyl-[acyl-carrier protein] methyl ester + NADP+ (R10122, EC 1.3.1.10). Catalysed by enoyl-[acyl-carrier protein] reductase I: fabI.
Step 10: Pimeloyl-[acyl-carrier protein] methyl ester <=> Pimeloyl-[acyl-carrier protein]. Pimeloyl-[acyl-carrier protein] methyl ester + H2O <=> Pimeloyl-[acyl-carrier protein] + Methanol (R09725, EC 3.1.1.85). Catalysed by pimeloyl-[acyl-carrier protein] methyl ester esterase: CFV97608_0085.

Deoxyribonucleotide biosynthesis, ADP/GDP/CDP/UDP => dATP/dGTP/dCTP/dUTP (module M00053, complete in this genome)
Step 1: ADP <=> dADP. dADP + Thioredoxin disulfide + H2O <=> Thioredoxin + ADP (R02017, EC 1.17.4.1). Catalysed by ribonucleoside-diphosphate reductase alpha chain: nrdA (CFV97608_1983); ribonucleoside-diphosphate reductase beta chain: nrdB (CFV97608_0028).
Step 2: dADP <=> dATP. ATP + dADP <=> ADP + dATP (R01137, EC 2.7.4.6). Catalysed by nucleoside-diphosphate kinase: ndk (CFV97608_0235).
Step 3: New starting compound: GDP <=> dGDP. dGDP + Thioredoxin disulfide + H2O <=> GDP + Thioredoxin (R02019, EC 1.17.4.1). Catalysed by ribonucleoside-diphosphate reductase alpha chain: nrdA; ribonucleoside-diphosphate reductase beta chain: nrdB.
Step 4: dGDP <=> dGTP. ATP + dGDP <=> ADP + dGTP (R01857, EC 2.7.4.6). Catalysed by nucleoside-diphosphate kinase: ndk.
Step 5: New starting compound: CDP <=> dCDP. dCDP + Thioredoxin disulfide + H2O <=> Thioredoxin + CDP (R02024, EC 1.17.4.1). Catalysed by ribonucleoside-diphosphate reductase alpha chain: nrdA; ribonucleoside-diphosphate reductase beta chain: nrdB.
Step 6: dCDP <=> dCTP. ATP + dCDP <=> ADP + dCTP (R02326, EC 2.7.4.6). Catalysed by nucleoside-diphosphate kinase: ndk.
Step 7: New starting compound: UDP <=> dUDP. dUDP + Thioredoxin disulfide + H2O <=> Thioredoxin + UDP (R02018, EC 1.17.4.1). Catalysed by ribonucleoside-diphosphate reductase alpha chain: nrdA; ribonucleoside-diphosphate reductase beta chain: nrdB.
Step 8: dUDP <=> dUTP. ATP + dUDP <=> ADP + dUTP (R02331, EC 2.7.4.6). Catalysed by nucleoside-diphosphate kinase: ndk.

Gluconeogenesis, oxaloacetate => fructose-6P (module M00003, complete in this genome)
Step 1: Oxaloacetate <=> Phosphoenolpyruvate. ATP + Oxaloacetate <=> ADP + Phosphoenolpyruvate + CO2 (R00341, EC 4.1.1.49). Catalysed by phosphoenolpyruvate carboxykinase (ATP): pckA (CFV97608_1444).
Step 2: Phosphoenolpyruvate <=> 2-Phospho-D-glycerate. 2-Phospho-D-glycerate <=> Phosphoenolpyruvate + H2O (R00658, EC 4.2.1.11). Catalysed by enolase 1/2/3: eno (CFV97608_0203).
Step 3: 2-Phospho-D-glycerate <=> 3-Phospho-D-glycerate (R01518, EC 5.4.2.12). Catalysed by 2,3-bisphosphoglycerate-independent phosphoglycerate mutase: pgm (CFV97608_1499).
Step 4: 3-Phospho-D-glycerate <=> 3-Phospho-D-glyceroyl phosphate. ATP + 3-Phospho-D-glycerate <=> ADP + 3-Phospho-D-glyceroyl phosphate (R01512, EC 2.7.2.3). Catalysed by phosphoglycerate kinase: pgk (CFV97608_1567).
Step 5: 3-Phospho-D-glyceroyl phosphate <=> D-Glyceraldehyde 3-phosphate. D-Glyceraldehyde 3-phosphate + Orthophosphate + NAD+ <=> 3-Phospho-D-glyceroyl phosphate + NADH + H+ (R01061, EC 1.2.1.12). Catalysed by glyceraldehyde 3-phosphate dehydrogenase (phosphorylating): gapA (CFV97608_1568).
Step 6: D-Glyceraldehyde 3-phosphate <=> Glycerone phosphate (R01015, EC 5.3.1.1). Catalysed by triosephosphate isomerase (TIM): tpiA (CFV97608_1566).
Step 7: Glycerone phosphate + D-Glyceraldehyde 3-phosphate <=> D-Fructose 1,6-bisphosphate. D-Fructose 1,6-bisphosphate <=> Glycerone phosphate + D-Glyceraldehyde 3-phosphate (R01068, EC 4.1.2.13). Catalysed by fructose-bisphosphate aldolase, class II: fbaA (CFV97608_0559).
Step 8: D-Fructose 1,6-bisphosphate <=> D-Fructose 6-phosphate. D-Fructose 1,6-bisphosphate + H2O <=> D-Fructose 6-phosphate + Orthophosphate (R00762, EC 3.1.3.11). Catalysed by fructose-1,6-bisphosphatase I: fbp (CFV97608_0859).

PreQ1 biosynthesis, GTP => 7-Aminomethyl-7-deazaguanine (module M00988, complete in this genome)
Step 1: GTP <=> Formamidopyrimidine nucleoside triphosphate. GTP + H2O <=> Formamidopyrimidine nucleoside triphosphate (R00428, EC 3.5.4.16). Catalysed by GTP cyclohydrolase IA: folE (CFV97608_1820); GTP cyclohydrolase I: CFV97608_1101.
Step 2: Formamidopyrimidine nucleoside triphosphate <=> 2,5-Diaminopyrimidine nucleoside triphosphate. Formamidopyrimidine nucleoside triphosphate + H2O <=> 2,5-Diaminopyrimidine nucleoside triphosphate + Formate (R05046, EC 3.5.4.16). Catalysed by GTP cyclohydrolase IA: folE; GTP cyclohydrolase I: CFV97608_1101.
Step 3: 2,5-Diaminopyrimidine nucleoside triphosphate <=> 2,5-Diamino-6-(5'-triphosphoryl-3',4'-trihydroxy-2'-oxopentyl)-amino-4-oxopyrimidine (R05048, EC 3.5.4.16). Catalysed by GTP cyclohydrolase IA: folE; GTP cyclohydrolase I: CFV97608_1101.
Step 4: 2,5-Diamino-6-(5'-triphosphoryl-3',4'-trihydroxy-2'-oxopentyl)-amino-4-oxopyrimidine <=> 7,8-Dihydroneopterin 3'-triphosphate. 7,8-Dihydroneopterin 3'-triphosphate + H2O <=> 2,5-Diamino-6-(5'-triphosphoryl-3',4'-trihydroxy-2'-oxopentyl)-amino-4-oxopyrimidine (R04639, EC 3.5.4.16). Catalysed by GTP cyclohydrolase IA: folE; GTP cyclohydrolase I: CFV97608_1101.
Step 5: 7,8-Dihydroneopterin 3'-triphosphate <=> 6-Carboxy-5,6,7,8-tetrahydropterin. 7,8-Dihydroneopterin 3'-triphosphate + H2O <=> 6-Carboxy-5,6,7,8-tetrahydropterin + Acetaldehyde + Triphosphate (R09959, EC 4.1.2.50). Catalysed by 6-pyruvoyltetrahydropterin/6-carboxytetrahydropterin synthase: queD (CFV97608_0226).
Step 6: 6-Carboxy-5,6,7,8-tetrahydropterin <=> 7-Carboxy-7-carbaguanine. 6-Carboxy-5,6,7,8-tetrahydropterin <=> 7-Carboxy-7-carbaguanine + Ammonia (R10002, EC 4.3.99.3). Catalysed by 7-carboxy-7-deazaguanine synthase: queE (CFV97608_0224).
Step 7: 7-Carboxy-7-carbaguanine <=> 7-Cyano-7-carbaguanine. 2 ATP + Ammonia + 7-Carboxy-7-carbaguanine <=> 2 AMP + 2 Diphosphate + 7-Cyano-7-carbaguanine (R09978, EC 6.3.4.20). Catalysed by 7-cyano-7-deazaguanine synthase: queC (CFV97608_0105).
Step 8: 7-Cyano-7-carbaguanine <=> 7-Aminomethyl-7-carbaguanine. 7-Aminomethyl-7-carbaguanine + 2 NADP+ <=> 7-Cyano-7-carbaguanine + 2 NADPH + 2 H+ (R07605, EC 1.7.1.13). Catalysed by 7-cyano-7-deazaguanine reductase: queF (CFV97608_0005).

Shikimate pathway, phosphoenolpyruvate + erythrose-4P => chorismate (module M00022, complete in this genome)
Step 1: Phosphoenolpyruvate + D-Erythrose 4-phosphate <=> 2-Dehydro-3-deoxy-D-arabino-heptonate 7-phosphate. Phosphoenolpyruvate + D-Erythrose 4-phosphate + H2O <=> 2-Dehydro-3-deoxy-D-arabino-heptonate 7-phosphate + Orthophosphate (R01826, EC 2.5.1.54). Catalysed by 3-deoxy-7-phosphoheptulonate synthase: aroG (CFV97608_0679).
Step 2: 2-Dehydro-3-deoxy-D-arabino-heptonate 7-phosphate <=> 3-Dehydroquinate. 2-Dehydro-3-deoxy-D-arabino-heptonate 7-phosphate <=> 3-Dehydroquinate + Orthophosphate (R03083, EC 4.2.3.4). Catalysed by 3-dehydroquinate synthase: aroB (CFV97608_0919).
Step 3: 3-Dehydroquinate <=> 3-Dehydroshikimate. 3-Dehydroquinate <=> 3-Dehydroshikimate + H2O (R03084, EC 4.2.1.10). Catalysed by 3-dehydroquinate dehydratase II: aroD (CFV97608_1639).
Step 4: 3-Dehydroshikimate <=> Shikimate. Shikimate + NADP+ <=> 3-Dehydroshikimate + NADPH + H+ (R02413, EC 1.1.1.25). Catalysed by shikimate dehydrogenase: aroE (CFV97608_1190).
Step 5: Shikimate <=> Shikimate 3-phosphate. ATP + Shikimate <=> ADP + Shikimate 3-phosphate (R02412, EC 2.7.1.71). Catalysed by shikimate kinase: aroK (CFV97608_1480).
Step 6: Shikimate 3-phosphate <=> 5-O-(1-Carboxyvinyl)-3-phosphoshikimate. Phosphoenolpyruvate + Shikimate 3-phosphate <=> Orthophosphate + 5-O-(1-Carboxyvinyl)-3-phosphoshikimate (R03460, EC 2.5.1.19). Catalysed by 3-phosphoshikimate 1-carboxyvinyltransferase: aroA (CFV97608_1403).
Step 7: 5-O-(1-Carboxyvinyl)-3-phosphoshikimate <=> Chorismate. 5-O-(1-Carboxyvinyl)-3-phosphoshikimate <=> Chorismate + Orthophosphate (R01714, EC 4.2.3.5). Catalysed by chorismate synthase: aroC (CFV97608_1864).

Citrate cycle, first carbon oxidation, oxaloacetate => 2-oxoglutarate (module M00010, complete in this genome)
Step 1: Oxaloacetate + Acetyl-CoA <=> Citrate. Citrate + CoA <=> Acetyl-CoA + H2O + Oxaloacetate (R00351, EC 2.3.3.1). Catalysed by citrate synthase: gltA (CFV97608_0181).
Step 2: Citrate <=> Isocitrate. Citrate <=> cis-Aconitate + H2O (R01325, EC 4.2.1.3). Catalysed by aconitate hydratase 2 / 2-methylisocitrate dehydratase: acnB (CFV97608_1054). Then: Isocitrate <=> cis-Aconitate + H2O (R01900, EC 4.2.1.3). Catalysed by aconitate hydratase 2 / 2-methylisocitrate dehydratase: acnB. Alternatively: Citrate <=> Isocitrate (R01324, EC 4.2.1.3). Catalysed by aconitate hydratase 2 / 2-methylisocitrate dehydratase: acnB.
